One subsystem of AGORA 1.03 Brachyspira pilosicoli B2904, a genome-scale metabolic model of Brachyspira pilosicoli B2904: 6 reactions and 7 genes.

1. adenosylmethionine-8-amino-7-oxononanoate transaminase, EC 2.6.1.62
   8-Amino-7-oxononanoate + S-Adenosyl-L-methionine ⇌ S-Adenosyl-4-methylthio-2-oxobutanoate + 7,8-Diaminononanoate  (cytosol)
   Genes: 1133568.3.peg.2186

2. dethiobiotin synthase, EC 6.3.3.3
   ATP + CO2 + 7,8-Diaminononanoate → ADP + Dethiobiotin + 3 H+ + phosphate  (cytosol)
   Genes: 1133568.3.peg.2185

3. Biotin synthase, EC 2.8.1.6
   S-Adenosyl-L-methionine + Dethiobiotin + Sulfur → Biotin + 5-Deoxyadenosine + H+ + L-methionine  (cytosol)
   Genes: 1133568.3.peg.2184

4. biotin-[acetyl-CoA-carboxylase] ligase, irreversible
   Biotinyl-5-AMP + Diphosphate → ATP + Biotin + H+  (cytosol)
   Genes: g.24488.CDS.2513 or g.24488.CDS.1420

5. biotin-carboxyl-carrier-protein:carbon-dioxide ligase (ADP-forming)
   Holocarboxylase (biotin covalent bound to Lys residue of apoC) + ATP + Bicarbonate → ADP + Carboxybiotin-carboxyl-carrier protein + H+ + phosphate  (cytosol)
   Genes: (g.24488.CDS.2513 or g.24488.CDS.1420) and unknown gene and (g.24488.CDS.2513 or g.24488.CDS.1420) and unknown gene

6. Biotinidase (Biotin), EC 3.5.1.12
   Biocytin + H2O → Biotin + L-lysinium(1+)  (cytosol)
   Genes: g.24488.CDS.2168 or g.24488.CDS.2308

Subsystem: Biotin metabolism